Sulfur cycle - Planococcus plakortidis
KEGG pathway ppla01320
Organism: Planococcus plakortidis (Prokaryotes > Bacteria > Bacilli > Planococcus)
The steps and any description are KEGG's general ones. This genome's genes are matched to them by orthology.
Class: Pathway map

Sulfur is one of the six most common chemical elements CHNOPS that constitute living organisms. This map shows a biogeochemical cycle of sulfur compounds and how different microorganisms are responsible for chemical transformations under different environments including atmospheric, hydrospheric and lithospheric environments. Details of chemical reactions and responsible enzymes are shown in map00920 for Sulfur metabolism. Here chemical transformations are represented by KEGG modules, including sulfur reduction from elemental sulfur to hydrogen sulfide by sulfur-reducing bacteria and archaea, sulfide oxidation from hydrogen sulfide to elemental sulfur by sulfur-oxidizing phototrophs, sulfur oxidataion from thiosulfate to sulfate by sulfur-oxidizing chemotrophs, dissimilatory sulfate reduction by sulfate-reducing bacteria and archaea, and assimilatory sulfate reduction by both prokaryotes and eukaryotes excluding animals.

## Reactions
  Thiosulfate => Tetrathionate. 2 Thiosulfate + 2 Ferricytochrome c <=> Tetrathionate + 2 Ferrocytochrome c (R00029, EC 1.8.2.2). Catalysed by thiosulfate dehydrogenase: BBI15_04065.
  Hydrogen sulfide => L-Cysteine. O-Acetyl-L-serine + Hydrogen sulfide <=> L-Cysteine + Acetate (R00897, EC 2.5.1.47). Catalysed by cysteine synthase: BBI15_12020, BBI15_16225.

## Modules complete in this genome
  Cysteine biosynthesis, serine => cysteine (M00021)
